One subsystem of Mada85 (Talon-Jost/SynCom), a genome-scale metabolic model of an organism or community that the file does not name: 11 reactions and 1 gene.

- Glycerol-3-phosphate + Ubiquinone-8 -> Glycerone-phosphate + Ubiquinol-8 in the cytosol. sn-glycerol 3-phosphate:ubiquinone-8 oxidoreductase (EC 1.1.5.3), no gene assigned.
- Glycerol-3-phosphate + Menaquinone 8 -> Glycerone-phosphate + Menaquinol 8 in the cytosol. glycerol-3-phosphate dehydrogenase (menaquinone-8) (EC 1.1.5.3), no gene assigned.
- Glycerol-3-phosphate + 2-Demethylmenaquinone 8 -> Glycerone-phosphate + 2-Demethylmenaquinol 8 in the cytosol. anaerobic glycerol-3-phosphate dehydrogenase (EC 1.1.5.3), no gene assigned.
- 2 Cytochrome c3+ [extracellular space] + Ubiquinol-8 [extracellular space] -> 2 H+ [cytosol] + 2 Cytochrome c2+ [extracellular space] + Ubiquinone-8 [extracellular space]. ubiquinol---cytochrome-c reductase (EC 7.1.1.8, 1.10.2.2), encoded by gnl_DSMZ_unitig_0_quiver_consensus_1377108_1375531.
- 2 Cytochrome c3+ [cytosol] + Ubiquinol-8 [cytosol] -> 2 Cytochrome c2+ [cytosol] + 2 H+ [extracellular space] + Ubiquinone-8 [cytosol]. cytochrome-c reductase (ubiquinol8: 4 protons translocated) (EC 7.1.1.8, 1.10.2.2), encoded by gnl_DSMZ_unitig_0_quiver_consensus_1377108_1375531.
- H+ [cytosol] + 2 Cytochrome c3+ [cytosol] + mql7 [cytosol] <-> 2 Cytochrome c2+ [cytosol] + 3 H+ [extracellular space] + Menaquinone 7 [cytosol]. cytochrome-c reductase (menaquinol 7: 3 protons) (EC 7.1.1.8, 1.10.2.2), encoded by gnl_DSMZ_unitig_0_quiver_consensus_1377108_1375531.
- Glycerol-3-phosphate + Menaquinone 7 -> Glycerone-phosphate + mql7 in the cytosol. glycerol-3-phosphate dehydrogenase (menaquinone 7) (EC 1.1.5.3), no gene assigned.
- Glycerol-3-phosphate + methylmenaquinone 7 -> Glycerone-phosphate + methymenaquinol 7 in the cytosol. glycerol-3-phosphate dehydrogenase (methylmenaquinone 7) (EC 1.1.5.3), no gene assigned.
- Glycerol-3-phosphate + Chinone -> Glycerone-phosphate + Quinol in the cytosol. sn-glycerol 3-phosphate:quinone oxidoreductase (EC 1.1.5.3), no gene assigned.
- 2 Cytochrome c3+ + QH2 -> 2 H+ + 2 Cytochrome c2+ + Q in the cytosol. Ubiquinol:ferricytochrome-c oxidoreductase (EC 7.1.1.8, 1.10.2.2), encoded by gnl_DSMZ_unitig_0_quiver_consensus_1377108_1375531.
- Glycerol-3-phosphate + Q -> Glycerone-phosphate + QH2 in the cytosol. sn-glycerol 3-phosphate:ubiquinone oxidoreductase (EC 1.1.5.3), no gene assigned.

Subsystem: nitrate reduction X (dissimilatory, periplasmic)